SRR9206185.asm1 (Gibbons-Lab/2021_microbiome_course_data), a genome-scale metabolic model of an organism or community that the file does not name: subsystems with one or two reactions
The model file names no subsystems; reactions are grouped by the subsystem or pathway that their identifiers have in BiGG, VMH, KEGG or MetaCyc, so a group may be only a fragment of its pathway.

Alternate Carbon
1. 1,3-propanediol dehydrogenase (13PPDH2_1)
   H+ + L-Lactaldehyde + Nicotinamide adenine dinucleotide phosphate - reduced ⇌ 1,3-Propanediol + Nicotinamide adenine dinucleotide phosphate  (cytosol)
   Genes: k141_23_50

Pantothenate and CoA biosynthesis
1. 2-dehydropantoate formaldehyde-lyase (3-methyl-2-oxobutanoate-forming) (2DHPFALDL), EC 2.1.2.11, 4.1.2.12
   2-Dehydropantoate ⇌ 3-Methyl-2-oxobutanoate + Formaldehyde  (cytosol)
   Genes: k141_60_109
2. Pantoate---beta-alanine ligase (PBAL), EC 6.3.2.1
   Beta-Alanine + ATP + (R)-Pantoate → AMP + H+ + (R)-Pantothenate + Diphosphate  (cytosol)
   Genes: k141_128_34

Ubiquinone and other terpenoid-quinone biosynthesis
1. 2 succinyl 6 hydroxy 2 4 cyclohexadiene 1 carboxylate synthase (2S6HCCi), EC 2.2.1.9, 2.5.1.64, 4.1.1.71, 4.1.3.-, 4.2.99.20
   2-Oxoglutarate + H+ + Isochorismate ⇌ 2-Succinyl-6-hydroxy-2,4-cyclohexadiene-1-carboxylate + CO2 + Pyruvate  (cytosol)
   Genes: k141_141_21
2. R05611 (OPP)
   All-trans-Heptaprenyl diphosphate + Isopentenyl diphosphate → All-trans-Octaprenyl diphosphate + Diphosphate  (cytosol)
   Genes: k141_35_6

Benzoate degradation
1. 3-oxoadipyl-CoA thiolase (3OXCOAT), EC 2.3.1.16, 2.3.1.174
   Coenzyme A + 3-Oxoadipyl-CoA → Acetyl-CoA + Succinyl-CoA  (cytosol)
2. 4 carboxymuconolactone decarboxylase (CMLDC), EC 4.1.1.44
   4-Carboxymuconolactone + H+ → 5-Oxo-4,5-dihydrofuran-2-acetate + CO2  (cytosol)
   Genes: k141_48_117

Alternate Carbon, Butanediol Metabolism
1. Acetoin dehydrogenase (ACTD2)
   R Acetoin + Coenzyme A + Nicotinamide adenine dinucleotide → Acetaldehyde + Acetyl-CoA + H+ + Nicotinamide adenine dinucleotide - reduced  (cytosol)
   Genes: k141_33_30 and k141_99_72

aminophosphonate metabolism
1. 2 aminoethylphosphonate pyruvate transaminase (AEPPYRTA), EC 2.6.1.37
   2-Aminoethylphosphonate + Pyruvate → Phosphonoacetaldehyde + L-Alanine + H+  (cytosol)
   Genes: k141_82_6
2. Phosphonoacetaldehyde hydrolase (PALDH), EC 3.11.1.1
   Phosphonoacetaldehyde + H2O → Acetaldehyde + Phosphate  (cytosol)
   Genes: k141_149_184

Coenzymes and prosthetic groups
1. 4 amino 5 hydroxymethyl 2 methylpyrimidine synthetase (AHMMPS_1)
   5-amino-1-(5-phospho-D-ribosyl)imidazole + H2O → 4-Amino-5-hydroxymethyl-2-methylpyrimidine + Glycolaldehyde + 0.5 O2 + Phosphate  (cytosol)
   Genes: k141_60_160
2. Biotin synthase (BTS_1), EC 2.8.1.6
   Dethiobiotin + 2 Sulfur → Biotin + Hydrogen sulfide  (cytosol)
   Genes: k141_48_68

Amino acid metabolism: Cysteine and Methionine metabolism
1. O-aceytlhomoserine thiol lyase (AHSERL2_1)
   O Acetyl L homoserine + Hydrogen sulfide → Acetate + L-Homocysteine + H+  (cytosol)
   Genes: k141_117_22

Purine metabolism (De novo)
1. Phosphoribosylaminoimidazole carboxylase  ATP dependent (AIRC1)
   5-amino-1-(5-phospho-D-ribosyl)imidazole + ATP + CO2 + H2O → 5-amino-1-(5-phospho-D-ribosyl)imidazole-4-carboxylate + ADP + 2 H+ + Phosphate  (cytosol)
   Genes: k141_28_3
2. Phosphoribosylamine---glycine ligase (PPRGL), EC 6.3.4.13
   ATP + Glycine + 5-Phospho-beta-D-ribosylamine ⇌ ADP + N1-(5-Phospho-D-ribosyl)glycinamide + H+ + Phosphate  (cytosol)
   Genes: k141_52_4

IMP Biosynthesis
1. Phosphoribosylaminoimidazole carboxylase (AIRCr), EC 4.1.1.21
   5-amino-1-(5-phospho-D-ribosyl)imidazole + CO2 ⇌ 5-amino-1-(5-phospho-D-ribosyl)imidazole-4-carboxylate + H+  (cytosol)
   Genes: k141_28_3 or (k141_28_3 and k141_60_103)

Glycerolipid metabolism
1. Alcohol dehydrogenase  glycerol  NADP (ALCD19y), EC 1.1.1.2, 1.1.1.21, 1.1.1.372, 1.1.1.72
   D-Glyceraldehyde + H+ + Nicotinamide adenine dinucleotide phosphate - reduced ⇌ Glycerol + Nicotinamide adenine dinucleotide phosphate  (cytosol)
   Genes: k141_128_273 or k141_48_128

beta-Alanine metabolism
1. Nalpha-(beta-alanyl)-L-histidine hydrolase IR (NBAHH_ir)
   L-Carnosine + H2O → Beta-Alanine + L-Histidine  (cytosol)
   Genes: k141_106_12 or k141_13_41
2. B alanine pyruvate aminotransferase (APATr), EC 2.6.1.18
   Beta-Alanine + Pyruvate ⇌ L-Alanine + Malonate semialdehyde  (cytosol)
   Genes: k141_48_68

Alanine, aspartate and glutamate metabolism
1. Aspartate 4-decarboxylase (ASP4DC), EC 4.1.1.12
   L-Aspartate + H+ → L-Alanine + CO2  (cytosol)
   Genes: k141_60_73

Cell Envelope Biosynthesis, Cellulose Metabolism
1. Beta glucosidase  periplasmic (BGLApp)
   Cellobiose + H2O → 2 D-Glucose  (periplasm)
   Genes: k141_103_67

ROS Detoxification
1. Catalase (CAT), EC 1.11.1.21, 1.11.1.6
   2 Hydrogen peroxide → 2 H2O + O2  (cytosol)
   Genes: k141_127_11
2. Superoxide dismutase (SPODM), EC 1.15.1.1
   2 H+ + 2 Superoxide anion → Hydrogen peroxide + O2  (cytosol)
   Genes: k141_60_155

Other function
1. Choline dehydrogenase  FAD dependent (CHOLD2), EC 1.1.99.1
   Choline + Flavin adenine dinucleotide oxidized → Betaine aldehyde + Flavin adenine dinucleotide reduced  (cytosol)
   Genes: k141_128_273

Alternate Carbon and Nitrogen source, D Amino acids Metabolism
1. D Amino acid dehydrogenase  D met (DAAD4)
   Flavin adenine dinucleotide oxidized + H2O + D-Methionine → 2-keto-4-methylthiobutyrate + Flavin adenine dinucleotide reduced + Ammonium  (cytosol)

Pyrimidine Biosynthesis
1. Dihydoorotic acid dehydrogenase (DHORD_NAD), EC 1.3.1.14
   Nicotinamide adenine dinucleotide - reduced + Orotate + H+ → (S)-Dihydroorotate + Nicotinamide adenine dinucleotide  (cytosol)
   Genes: k141_54_223

Alternate Carbon, Ascorbate and Aldarate Metabolism
1. 2 5 diketo D gluconate reductase (DKGLCNR3)
   2,5-diketo-D-gluconate + H+ + Nicotinamide adenine dinucleotide phosphate - reduced → 2-Dehydro-D-gluconate + Nicotinamide adenine dinucleotide phosphate  (cytosol)
   Genes: k141_48_128

Pyrimidine catabolism
1. Dihydrouracil dehydrogenase (NADP) (DURAD), EC 1.3.1.2
   5,6-dihydrouracil + Nicotinamide adenine dinucleotide phosphate ⇌ H+ + Nicotinamide adenine dinucleotide phosphate - reduced + Uracil  (cytosol)
   Genes: k141_54_223 or (k141_128_36 and k141_54_223)

Methionine Salvage
1. Enolase-phosphatase E1 (ENOPH), EC 3.1.3.77
   2,3-diketo-5-methylthio-1-phosphopentane + H2O → 1,2-Dihydroxy-5-(methylthio)pent-1-en-3-one + Phosphate  (cytosol)

Methane metabolism
1. Formate dehydrogenase (FDH), EC 1.2.1.2
   Formate + Nicotinamide adenine dinucleotide → CO2 + Nicotinamide adenine dinucleotide - reduced  (cytosol)
   Genes: k141_108_139 or k141_2_124

Phosphate and sulfur
1. FMN dependent monooxygenase  taurine (FDMO4_1)
   Flavin mononucleotide reduced C17H21N4O9P + O2 + Taurine → Aminoacetaldehyde C2H5NO + FMN C17H19N4O9P + H2O + H+ + Sulfite  (cytosol)

Photosynthesis
1. Ferredoxin---NADP+ reductase (FNOR), EC 1.18.1.2
   2 Reduced ferredoxin + H+ + Nicotinamide adenine dinucleotide phosphate ⇌ 2 Oxidized ferredoxin + Nicotinamide adenine dinucleotide phosphate - reduced  (cytosol)
   Genes: k141_23_31
2. Mehler reaction (MEHLER), EC 1.6.3.2
   H+ + Nicotinamide adenine dinucleotide phosphate - reduced + 0.5 O2 → H2O + Nicotinamide adenine dinucleotide phosphate  (cytosol)
   Genes: k141_159_12

Cholesterol metabolism
1. Farnesyltranstransferase (FRTT), EC 2.5.1.29
   Farnesyl diphosphate + Isopentenyl diphosphate → Geranylgeranyl diphosphate + Diphosphate  (cytosol)
   Genes: k141_147_26 or k141_149_117 or k141_35_6

Lysine degradation
1. GCDH
   Glutaryl-CoA mitochondria ⇌ Crotonoyl-CoA + CO2 + H+  (cytosol)

Glucan Metabolism
1. Glucan hydrolysis by beta-1,4- and beta-1,3 glucosidase (GLS)
   Beta-1,3/1,4-glucan (Barley, n=4, Glc beta1->3,4 Glc) + 3 H2O → 4 D-Glucose  (cytosol)
   Genes: k141_108_169 or k141_130_66 or k141_156_114
2. Glucan hydrolysis by beta-1,4- and beta-1,3 glucosidase (GLS2)
   Beta-1,3/1,4-glucan (Barley, n=6, Glc beta1->3,4 Glc) + 5 H2O → 6 D-Glucose  (cytosol)
   Genes: k141_108_169 or k141_130_66 or k141_156_114

Photorespiration/Glyoxylate Degredation
1. Gylcine dehydrogenase (deamidating) (GLYDHDA)
   Glyoxylate + H+ + Nicotinamide adenine dinucleotide - reduced + Ammonium → Glycine + H2O + Nicotinamide adenine dinucleotide  (cytosol)
   Genes: k141_140_43

Calvin cycle/Pentose phosphate pathway
1. Glyoxalase I; Ni-dependent (GLYOX_1), EC 4.4.1.5
   (R)-S-Lactoylglutathione ⇌ Reduced glutathione + Methylglyoxal  (cytosol)
   Genes: k141_140_69

Glutathione metabolism
1. Glutathione peridoxase (GTHPi), EC 1.11.1.9
   2 Reduced glutathione + Hydrogen peroxide → Oxidized glutathione + 2 H2O  (cytosol)
   Genes: k141_112_14 or k141_130_53

Hydrogen production
1. Bidirectional [NiFe] Hydrogenase (H2ASE_syn), EC 1.12.1.3, 1.12.1.5
   H+ + Nicotinamide adenine dinucleotide phosphate - reduced ⇌ Hydrogen + Nicotinamide adenine dinucleotide phosphate  (cytosol)
   Genes: k141_108_139 and k141_108_141

Nitrite metabolism
1. Hydroxylamine reductase (HAMR), EC 1.7.1.10, 1.7.99.1
   2 H+ + Hydroxylamine + Nicotinamide adenine dinucleotide - reduced ⇌ H2O + Nicotinamide adenine dinucleotide + Ammonium  (cytosol)
   Genes: k141_60_120
2. NTRARz
   Nitrate + Reduced thioredoxin → H2O + Nitrite + Oxidized thioredoxin  (cytosol)
   Genes: k141_130_53

Teichoic acid biosynthesis
1. Trans-hexaprenyltranstransferase (HEXTT), EC 2.5.1.-
   All trans Hexaprenyl diphosphate + Isopentenyl diphosphate → All-trans-Heptaprenyl diphosphate + Diphosphate  (cytosol)
   Genes: k141_35_6

Tyrosine metabolism
1. 2-hydroxyhepta-2,4-diene-1,7-dioate isomerase (HHDDI)
   2-Hydroxyhepta-2-4-dienedioate ⇌ 2-Oxohept-3-ene-1,7-dioate  (cytosol)
   Genes: k141_61_71
2. 2-oxo-hept-3-ene-1,7-dioate hydratase (OHEDH), EC 4.2.1.-
   2-Oxohept-3-ene-1,7-dioate + H2O → 2,4-Dihydroxyhept-2-enedioate  (cytosol)

Sulfite metabolism
1. 3-Mercaptopyruvate:Cyanide Sulfurtransferase (HMR_6515)
   Mercaptopyruvate + Sulfite → Pyruvate + Thiosulfate  (cytosol)

Aromatic Compounds Degradation, Toluene Pathway
1. 4-hydroxy-2-oxopentanoate aldolase(p-xylene) (HOPNTAL2), EC 4.1.2.n4, 4.1.3.39, 4.1.3.43
   4-Hydroxy-2-oxohexanoic acid → Propanal + Pyruvate  (cytosol)

Citrate cycle (TCA cycle)
1. Isocitrate dehydrogenase (NAD) (ICDHx), EC 1.1.1.286, 1.1.1.41
   Isocitrate + Nicotinamide adenine dinucleotide ⇌ 2-Oxoglutarate + CO2 + Nicotinamide adenine dinucleotide - reduced  (cytosol)
   Genes: k141_149_129

Fatty acid elongation
1. B-ketoacyl synthetase (palmitate, n-C16:0) (KAS8), EC 2.3.1.41, 2.3.1.85
   Acetyl-CoA + 20 H+ + 7 Malonyl CoA + 14 Nicotinamide adenine dinucleotide phosphate - reduced → 7 CO2 + 8 Coenzyme A + 6 H2O + Hexadecanoate (n-C16:0) + 14 Nicotinamide adenine dinucleotide phosphate  (cytosol)
   Genes: (k141_156_60 and k141_61_118) or (k141_128_277 and k141_151_1 and k141_156_60) or (k141_128_277 and k141_131_133 and k141_151_1 and k141_156_60 and k141_61_118)

Channel-type facilitator
1. Potassium transport out via proton antiport (Kt3r)
   H+ [extracellular space] + Potassium [cytosol] → H+ [cytosol] + Potassium [extracellular space]
   Genes: k141_134_6
2. Cation Diffusion Facilitator (Cdf) Tcdb:2.A.4.2.3 (r2465_1)
   Zinc [extracellular space] → Zinc [cytosol]
   Genes: k141_128_222 or k141_156_2 or k141_59_19

L-alpha-aminoadipic acid (L-AAA) biosynthesis
1. R00457 (LAT)
   2-Oxoglutarate + L-Lysine ⇌ L 2 Aminoadipate 6 semialdehyde + L-Glutamate  (cytosol)

Laminarine Metabolism
1. Laminaribiase (LMN2)
   H2O + Laminaribiose → 2 D-Glucose  (cytosol)
   Genes: k141_108_169 or k141_156_114

Membrane Metabolism
1. MCBTS3
   ATP + (R)-3-Hydroxybutanoate + 2 L-Lysine + 2 Nicotinamide adenine dinucleotide phosphate + 3.5 O2 + Octanoyl-CoA (n-C8:0CoA) + Salicylate + L-Serine → ADP + Carboxymycobactin T (R=8 carbon, final carbon is carboxyl group) + CO2 + Coenzyme A + 5 H2O + 2 H+ + 2 Nicotinamide adenine dinucleotide phosphate - reduced + Phosphate  (cytosol)
   Genes: k141_151_1

Cofactor and Prosthetic Group Biosynthesis, Terpenoid backbone biosynthesis
1. 2-C-methyl-D-erythritol 4-phosphate cytidylyltransferase (MEPCT_1)
   2-C-methyl-D-erythritol 4-phosphate + CTP + H+ → 4-(cytidine 5'-diphospho)-2-C-methyl-D-erythritol + Diphosphate  (cytosol)
   Genes: k141_61_33

Cell Wall/Membrane/Envelope Metabolism
1. Myo-inositol 1-phosphatase (MI1PP_1)
   H2O + 1D-myo-Inositol 1-phosphate → Myo-Inositol + Phosphate  (cytosol)
   Genes: k141_3_13
2. UDP-N-acetylglucosamine 1-carboxyvinyltransferase (UAGCVT_1)
   Phosphoenolpyruvate + UDP-N-acetyl-D-glucosamine → Phosphate + UDP-N-acetyl-3-O-(1-carboxyvinyl)-D-glucosamine  (cytosol)
   Genes: k141_27_64

Cofactor biosynthesis: Folate biosynthesis
1. 5, 10 methylenetetrahydrofolate reductase NADPH (MTHFR3_1), EC 1.5.1.20
   2 H+ + 5,10-Methylenetetrahydrofolate + Nicotinamide adenine dinucleotide phosphate - reduced → 5-Methyltetrahydrofolate + Nicotinamide adenine dinucleotide phosphate  (cytosol)
   Genes: k141_108_85 or k141_109_4

Respiratory chain
1. NDH 1 (NDH_1)
   3 H+ [cytosol] + Menaquinone 6 [cytosol] + Nicotinamide adenine dinucleotide phosphate - reduced [cytosol] → 2 H+ [extracellular space] + Menaquinol 6 [cytosol] + Nicotinamide adenine dinucleotide phosphate [cytosol]
   Genes: k141_108_140 and k141_134_10 and k141_134_12 and k141_134_13 and k141_134_4 and k141_134_6

Other
1. Ammomnium proton dissociation (NH3c)
   H+ + Ammonia ⇌ Ammonium  (cytosol)
   Genes: none (spontaneous)

Biomass and maintenance functions
1. Nucleoside-triphosphatase (ATP) (NTP1), EC 3.6.1.15, 3.6.1.3, 3.6.1.5, 3.6.1.8, 3.6.3.1, 3.6.3.10, 3.6.3.11, 3.6.3.12, 3.6.3.14, 3.6.3.15, 3.6.3.16, 3.6.3.17, 3.6.3.18, 3.6.3.19, 3.6.3.2, 3.6.3.20, 3.6.3.21, 3.6.3.22, 3.6.3.23, 3.6.3.24, 3.6.3.25, 3.6.3.26, 3.6.3.27, 3.6.3.28, 3.6.3.29, 3.6.3.3, 3.6.3.30, 3.6.3.31, 3.6.3.32, 3.6.3.33, 3.6.3.34, 3.6.3.35, 3.6.3.36, 3.6.3.37, 3.6.3.38, 3.6.3.39, 3.6.3.4, 3.6.3.40, 3.6.3.41, 3.6.3.42, 3.6.3.43, 3.6.3.44, 3.6.3.46, 3.6.3.47, 3.6.3.48, 3.6.3.49, 3.6.3.5, 3.6.3.50, 3.6.3.51, 3.6.3.52, 3.6.3.53, 3.6.3.54, 3.6.3.6, 3.6.3.7, 3.6.3.8, 3.6.3.9, 3.6.4.1, 3.6.4.10, 3.6.4.11, 3.6.4.12, 3.6.4.13, 3.6.4.2, 3.6.4.3, 3.6.4.4, 3.6.4.5, 3.6.4.6, 3.6.4.7, 3.6.4.8, 3.6.4.9
   ATP + H2O → ADP + H+ + Phosphate  (cytosol)
   Genes: k141_117_109 or k141_131_56
2. ATP maintenance requirement (ATPM), EC 3.6.1.15, 3.6.1.3, 3.6.1.5
   ATP + H2O → ADP + H+ + Phosphate  (cytosol)

Aromatic Acid Breakdown
1. OPET decarboxylase (OPETDC)
   5-Carboxy-2-oxohept-3-enedioate + H+ → 2-Hydroxyhepta-2-4-dienedioate + CO2  (cytosol)
   Genes: k141_61_71

Gluconeogenesis
1. Pyruvate dehydrogenase (lipoamide) (PDHa), EC 1.2.4.1
   H+ + Lipoamide + Pyruvate → S-Acetyldihydrolipoamide + CO2  (cytosol)
   Genes: k141_33_29
2. Pyruvate dehydrogenase (dihydrolipoamide) reversible (PDHbr), EC 2.3.1.12, 2.3.1.168
   S-Acetyldihydrolipoamide + Coenzyme A ⇌ Acetyl-CoA + Dihydrolipoamide  (cytosol)
   Genes: k141_33_29

Phenylalanine metabolism
1. Phenethylamine oxidase (PEAMNO), EC 1.4.3.21, 1.4.3.22, 1.4.3.4, 1.4.3.6
   H2O + O2 + Phenethylamine → Hydrogen peroxide + Ammonium + Phenylacetaldehyde  (cytosol)

Aromatic Compounds Degradation, Phenylacetyl CoA Catabolom
1. Phenethylamine pqq  oxidoreductase  deaminating (PEAMNO2pp)
   H2O + Phenethylamine + Pyrroloquinoline-quinone → Ammonium + Phenylacetaldehyde + Reduced pyrroloquinoline-quinone  (periplasm)

Inorganic polyphosphates metabolism
1. Polyphosphate utilization  GDP dependent (PPK50_B)
   47 GDP + Polyphosphate 50 → 47 GTP + Inorganic triphosphate  (cytosol)
   Genes: k141_73_5
2. Polyphosphate kinase  PolyP synthesis (PPK50r)
   47 ATP + Inorganic triphosphate ⇌ 47 ADP + Polyphosphate 50  (cytosol)
   Genes: k141_73_5

CoA Biosynthesis
1. 4'-Phosphopantothenate:L-cysteine ligase (PPNCL3), EC 6.3.2.5
   D-4'-Phosphopantothenate + ATP + L-Cysteine → N-((R)-4-Phosphopantothenoyl)-L-cysteine + AMP + H+ + Diphosphate  (cytosol)
   Genes: k141_48_149

Translation
1. Pseudouridylate synthase (PSUDS)
   Alpha-D-Ribose 5-phosphate + Uracil → H2O + Pseudouridine 5 phosphate  (cytosol)
   Genes: k141_147_40

Vitamin B6 metabolism
1. Pyridoxine oxidase (PYDXNO), EC 1.1.3.12, 1.4.3.5
   O2 + Pyridoxine → Hydrogen peroxide + Pyridoxal  (cytosol)
   Genes: k141_140_66

Pyridoxine Metabolism
1. Pyridoxal oxidase (PYDXO), EC 1.4.3.5
   2 Hydrogen peroxide + Pyridoxamine → 2 H2O + Ammonium + 0.5 O2 + Pyridoxal  (cytosol)
   Genes: k141_140_66

Raffinose Metabolism
1. Raffinose hydrolyzing enzyme (RAFH), EC 3.2.1.26
   H2O + Raffinose → D-Fructose + Melibiose  (cytosol)
   Genes: k141_62_5 or k141_9_5

Glycogen and sucrose metabolism
1. Sucrose phosphate synthase (SPS), EC 2.4.1.14
   D-Fructose 6-phosphate + UDPglucose → H+ + Sucrose 6-phosphate + UDP  (cytosol)
   Genes: k141_2_94

FUM transport
1. Succinate:fumarate antiporter (SUCFUMt)
   Fumarate [extracellular space] + Succinate [cytosol] ⇌ Fumarate [cytosol] + Succinate [extracellular space]
   Genes: k141_66_7

Thiamin Biosynthesis
1. THZSN
   L-Cysteine + 1-deoxy-D-xylulose + L-Tyrosine → 4-Hydroxy-benzyl alcohol + 4-Methyl-5-(2-hydroxyethyl)-thiazole + CO2 + H2O + 2 H+ + Ammonium + Pyruvate  (cytosol)
   Genes: k141_60_162

Tryptophan metabolism
1. Tryptophan transaminase (TRPTA), EC 2.6.1.27
   2-Oxoglutarate + L-Tryptophan ⇌ L-Glutamate + Indolepyruvate  (cytosol)
   Genes: k141_156_42 or k141_48_33 or k141_49_11 or k141_60_73 or k141_61_21

Aminosugar metabolism
1. UDP-N-acetyl-D-glucosamine 2-epimerase (Hydrolysis) (UAG2EMA), EC 3.2.1.183, 5.1.3.14, 5.1.3.7
   H2O + UDP-N-acetyl-D-glucosamine ⇌ N-Acetyl-D-mannosamine + H+ + UDP  (cytosol)
   Genes: k141_27_6 or k141_2_172 or k141_2_70 or k141_30_7 or k141_50_4
2. UDP-N-acetylglucosamine 4-epimerase (UAG4Ei), EC 5.1.3.2, 5.1.3.7
   UDP-N-acetyl-D-glucosamine ⇌ UDP-N-acetyl-D-galactosamine  (cytosol)
   Genes: k141_110_66 or k141_2_172